SRR9220731.asm1 (Gibbons-Lab/2021_microbiome_course_data): Xylan Metabolism
Organism: an organism or community that the file does not name
4 reactions and 2 genes.
The model file names no subsystems; reactions are grouped by the subsystem or pathway that their identifiers have in BiGG, VMH, KEGG or MetaCyc, so a group may be only a fragment of its pathway.

reaction | equation | compartment | EC | gene rule | PMID
GLCURS1: Alpha-glucuronidase, de-branching xylan | H2O + Xylan (4 backbone units, 1 glcur side chain) ⇌ D-Glucuronate + Xylotetraose | cytosol | - | - | -
XYLOS1: Exo-xylosidase | 3 H2O + Xylotetraose ⇌ 4 D-Xylose | cytosol | - | k141_24_5 or k141_59_2 | -
XYLOS2: Exo-xylosidase | 2 H2O + Xylotriose ⇌ 3 D-Xylose | cytosol | - | k141_24_5 or k141_59_2 | -
XYLOS3: Exo-xylosidase | H2O + Xylobiose ⇌ 2 D-Xylose | cytosol | - | k141_24_5 or k141_59_2 | -